One subsystem of AGORA2 Haemophilus haemolyticus M19501, a genome-scale metabolic model of Haemophilus haemolyticus M19501, version 2.01: 5 reactions and 5 genes.
Reactions are grouped by the subsystem they have in other AGORA2 strains.

1. 2-dehydro-3-deoxy-6-phosphogalactonate aldolase, EC 4.1.2.21
   2-Dehydro-3-deoxy-D-galactonate 6-phosphate ⇌ Glyceraldehyde 3-phosphate + Pyruvate  (cytoplasm)
   Genes: g.23309.CDS.1406

2. Galactokinase, EC 2.7.1.6
   ATP + D-Galactose → ADP + D-galactopyranose 1-phosphate + H+  (cytoplasm)
   Genes: g.23309.CDS.250

3. Galactose-1-Phosphate Uridylyltransferase, EC 2.7.7.10, 2.7.7.64
   D-galactopyranose 1-phosphate + H+ + UTP ⇌ Diphosphate + UDP-D-galactose(2-)  (cytoplasm)
   Genes: g.23309.CDS.967

4. UDPglucose 4-Epimerase, EC 5.1.3.2
   UDPglucose ⇌ UDP-D-galactose(2-)  (cytoplasm)
   Genes: g.23309.CDS.289

5. UTP-Glucose-1-Phosphate Uridylyltransferase, EC 2.7.7.9
   D-Glucose 1-phosphate + H+ + UTP ⇌ Diphosphate + UDPglucose  (cytoplasm)
   Genes: g.23309.CDS.1040

Genes: g.23309.CDS.1406, g.23309.CDS.250, g.23309.CDS.967, g.23309.CDS.1040, g.23309.CDS.289

Subsystem: Galactose metabolism